ecModel_batch (SysBioChalmers/workshops): Phenylalanine, tyrosine and tryptophan biosynthesis
Organism: Saccharomyces cerevisiae S288C
48 reactions and 19 genes.

1. 2-deoxy-D-arabino-heptulosonate 7-phosphate synthetase (arm)
   D-erythrose 4-phosphate + H2O + phosphoenolpyruvate => pmet_r_0020  (mitochondrion)
   Genes: ARO3 [YDR035W] or ARO4 [YBR249C]

2. 2-deoxy-D-arabino-heptulosonate 7-phosphate synthetase (No1)
   pmet_r_0020 [mitochondrion] + 2.2769e-06 prot_P14843 [cytoplasm] => 7-phospho-2-dehydro-3-deoxy-D-arabino-heptonic acid [mitochondrion] + phosphate [mitochondrion]
   Genes: ARO3 [YDR035W]

3. 2-deoxy-D-arabino-heptulosonate 7-phosphate synthetase (No2)
   pmet_r_0020 [mitochondrion] + 2.2769e-06 prot_P32449 [cytoplasm] => 7-phospho-2-dehydro-3-deoxy-D-arabino-heptonic acid [mitochondrion] + phosphate [mitochondrion]
   Genes: ARO4 [YBR249C]

4. 3-deoxy-D-arabino-heptulosonate 7-phosphate synthetase (arm)
   D-erythrose 4-phosphate + H2O + phosphoenolpyruvate => pmet_r_0042  (cytoplasm)
   Genes: ARO4 [YBR249C] or ARO3 [YDR035W]

5. 3-deoxy-D-arabino-heptulosonate 7-phosphate synthetase (No1)
   2.2769e-06 prot_P32449 + pmet_r_0042 => 7-phospho-2-dehydro-3-deoxy-D-arabino-heptonic acid + phosphate  (cytoplasm)
   Genes: ARO4 [YBR249C]

6. 3-dehydroquinate synthase (No1)
   7-phospho-2-dehydro-3-deoxy-D-arabino-heptonic acid + 8.9606e-07 prot_P08566 => 3-dehydroquinate + phosphate  (cytoplasm)
   Genes: ARO1 [YDR127W]

7. 3-dehydroquinate dehydratase (No1)
   3-dehydroquinate + 8.9606e-07 prot_P08566 => 3-dehydroshikimate + H2O  (cytoplasm)
   Genes: ARO1 [YDR127W]

8. shikimate dehydrogenase (No1)
   3-dehydroshikimate + H+ + NADPH + 2.898e-06 prot_P08566 => NADP(+) + shikimate  (cytoplasm)
   Genes: ARO1 [YDR127W]

9. prephenate dehydrogenase (NADP) (No1)
   NADP(+) + prephenate + 1.0562e-05 prot_P20049 => 3-(4-hydroxyphenyl)pyruvate + carbon dioxide + NADPH  (cytoplasm)
   Genes: TYR1 [YBR166C]

10. tyrosine transaminase (No1)
   3-(4-hydroxyphenyl)pyruvate + L-glutamate + 2.3148e-07 prot_P53090 => 2-oxoglutarate + L-tyrosine  (cytoplasm)
   Genes: ARO8 [YGL202W]

11. aspartate transaminase (No1)
   2-oxoglutarate + L-aspartate + 8.6266e-07 prot_P23542 => L-glutamate + oxaloacetate  (cytoplasm)
   Genes: AAT2 [YLR027C]

12. 2-aminoadipate transaminase (arm)
   2-oxoadipic acid + L-glutamate => pmet_r_0018  (cytoplasm)
   Genes: YER152C or ARO8 [YGL202W] or BNA3 [YJL060W]

13. 2-aminoadipate transaminase (No1)
   pmet_r_0018 + 1.8038e-07 prot_P10356 => 2-oxoglutarate + L-2-aminoadipate  (cytoplasm)
   Genes: YER152C

14. L-erythro-4-hydroxyglutamate:2-oxoglutarate aminotransferase (No1)
   2-oxoglutarate + erythro-4-hydroxy-L-glutamic acid + 8.6266e-07 prot_P23542 => 4-hydroxy-2-oxoglutarate + L-glutamate  (cytoplasm)
   Genes: AAT2 [YLR027C]

15. histidinol-phosphate transaminase (No1)
   3-(imidazol-4-yl)-2-oxopropyl dihydrogen phosphate + L-glutamate + 8.9606e-08 prot_P07172 => 2-oxoglutarate + L-histidinol phosphate  (cytoplasm)
   Genes: HIS5 [YIL116W]

16. phenylalanine transaminase (No1)
   2-oxoglutarate + L-phenylalanine + 2.3148e-07 prot_P53090 => keto-phenylpyruvate + L-glutamate  (cytoplasm)
   Genes: ARO8 [YGL202W]

17. tryptophan transaminase (No1)
   keto-phenylpyruvate + L-tryptophan + 7.9365e-07 prot_P38840 => indole-3-pyruvate + L-phenylalanine  (cytoplasm)
   Genes: ARO9 [YHR137W]

18. phenylalanine transaminase (No1)
   L-phenylalanine + pyruvate + 2.3148e-07 prot_P38840 => keto-phenylpyruvate + L-alanine  (cytoplasm)
   Genes: ARO9 [YHR137W]

19. phenylalanine transaminase (reversible) (No1)
   keto-phenylpyruvate + L-glutamate + 2.3148e-07 prot_P53090 => 2-oxoglutarate + L-phenylalanine  (cytoplasm)
   Genes: ARO8 [YGL202W]

20. tryptophan transaminase (No1)
   2-oxoglutarate + L-tryptophan + 7.9365e-07 prot_P53090 => indole-3-pyruvate + L-glutamate  (cytoplasm)
   Genes: ARO8 [YGL202W]

21. aspartate transaminase (reversible) (No1)
   L-glutamate + oxaloacetate + 4.8393e-07 prot_P23542 => 2-oxoglutarate + L-aspartate  (cytoplasm)
   Genes: AAT2 [YLR027C]

22. 2-aminoadipate transaminase (reversible) (arm)
   2-oxoglutarate + L-2-aminoadipate => pmet_r_0018_REV  (cytoplasm)
   Genes: YER152C or ARO8 [YGL202W] or BNA3 [YJL060W]

23. 2-aminoadipate transaminase (reversible) (No1)
   9.992e-07 prot_P10356 + pmet_r_0018_REV => 2-oxoadipic acid + L-glutamate  (cytoplasm)
   Genes: YER152C

24. 2-aminoadipate transaminase (reversible) (No2)
   9.992e-07 prot_P53090 + pmet_r_0018_REV => 2-oxoadipic acid + L-glutamate  (cytoplasm)
   Genes: ARO8 [YGL202W]

25. 2-aminoadipate transaminase (reversible) (No3)
   3.6216e-05 prot_P47039 + pmet_r_0018_REV => 2-oxoadipic acid + L-glutamate  (cytoplasm)
   Genes: BNA3 [YJL060W]

26. tyrosine transaminase (reversible) (No1)
   2-oxoglutarate + L-tyrosine + 5.5556e-07 prot_P53090 => 3-(4-hydroxyphenyl)pyruvate + L-glutamate  (cytoplasm)
   Genes: ARO8 [YGL202W]

27. tyrosine transaminase (No1)
   3-(4-hydroxyphenyl)pyruvate + L-alanine + 1.8038e-07 prot_P38840 => L-tyrosine + pyruvate  (cytoplasm)
   Genes: ARO9 [YHR137W]

28. tyrosine transaminase (reversible) (No1)
   L-tyrosine + pyruvate + 5.5556e-07 prot_P38840 => 3-(4-hydroxyphenyl)pyruvate + L-alanine  (cytoplasm)
   Genes: ARO9 [YHR137W]

29. phenylalanine transaminase (reversible) (No1)
   keto-phenylpyruvate + L-alanine + 1.8038e-07 prot_P38840 => L-phenylalanine + pyruvate  (cytoplasm)
   Genes: ARO9 [YHR137W]

30. 2-aminoadipate transaminase (No2)
   pmet_r_0018 + 2.3148e-07 prot_P53090 => 2-oxoglutarate + L-2-aminoadipate  (cytoplasm)
   Genes: ARO8 [YGL202W]

31. 2-aminoadipate transaminase (No3)
   pmet_r_0018 + 1.8038e-07 prot_P47039 => 2-oxoglutarate + L-2-aminoadipate  (cytoplasm)
   Genes: BNA3 [YJL060W]

32. shikimate kinase (No1)
   ATP + shikimate + 4.6296e-06 prot_P08566 => 3-phosphoshikimic acid + ADP + H+  (cytoplasm)
   Genes: ARO1 [YDR127W]

33. 3-phosphoshikimate 1-carboxyvinyltransferase (No1)
   3-phosphoshikimic acid + phosphoenolpyruvate + 8.2672e-06 prot_P08566 => 5-O-(1-carboxyvinyl)-3-phosphoshikimic acid + phosphate  (cytoplasm)
   Genes: ARO1 [YDR127W]

34. chorismate synthase (No1)
   5-O-(1-carboxyvinyl)-3-phosphoshikimic acid + 0.00031928 prot_P28777 => chorismate + phosphate  (cytoplasm)
   Genes: ARO2 [YGL148W]

35. anthranilate synthase (No1)
   chorismate + L-glutamine + 0.00047893 prot_P00899 + 0.00047893 prot_P00937 => anthranilate + H+ + L-glutamate + pyruvate  (cytoplasm)
   Genes: TRP2 [YER090W] and TRP3 [YKL211C]

36. anthranilate phosphoribosyltransferase (No1)
   anthranilate + PRPP + 9.5785e-05 prot_P07285 => diphosphate + N-(5-phospho-beta-D-ribosyl)anthranilate  (cytoplasm)
   Genes: TRP4 [YDR354W]

37. phosphoribosylanthranilate isomerase (No1)
   N-(5-phospho-beta-D-ribosyl)anthranilate + 4.0258e-06 prot_P00912 => 1-(2-carboxyphenylamino)-1-deoxy-D-ribulose 5-phosphate  (cytoplasm)
   Genes: TRP1 [YDR007W]

38. indole-3-glycerol-phosphate synthase (No1)
   1-(2-carboxyphenylamino)-1-deoxy-D-ribulose 5-phosphate + H+ + 2.5025e-05 prot_P00937 => 1-C-(indol-3-yl)glycerol 3-phosphate + carbon dioxide + H2O  (cytoplasm)
   Genes: TRP3 [YKL211C]

39. tryptophan synthase (indoleglycerol phosphate) (No1)
   1-C-(indol-3-yl)glycerol 3-phosphate + L-serine + 3.58076e-07 prot_P00931 => glyceraldehyde 3-phosphate + H2O + L-tryptophan  (cytoplasm)
   Genes: TRP5 [YGL026C]

40. chorismate mutase (No1)
   chorismate + 7.6947e-07 prot_P32178 => prephenate  (cytoplasm)
   Genes: ARO7 [YPR060C]

41. prephenate dehydratase (No1)
   H+ + prephenate + 1.4378e-07 prot_P32452 => carbon dioxide + H2O + keto-phenylpyruvate  (cytoplasm)
   Genes: PHA2 [YNL316C]

42. 3-deoxy-D-arabino-heptulosonate 7-phosphate synthetase (No2)
   2.2769e-06 prot_P14843 + pmet_r_0042 => 7-phospho-2-dehydro-3-deoxy-D-arabino-heptonic acid + phosphate  (cytoplasm)
   Genes: ARO3 [YDR035W]

43. aspartate transaminase (No1)
   L-glutamate [mitochondrion] + oxaloacetate [mitochondrion] + 4.8393e-07 prot_Q01802 [cytoplasm] => 2-oxoglutarate [mitochondrion] + L-aspartate [mitochondrion]
   Genes: AAT1 [YKL106W]

44. L-erythro-4-hydroxyglutamate:2-oxoglutarate aminotransferase (No1)
   2-oxoglutarate [mitochondrion] + erythro-4-hydroxy-L-glutamic acid [mitochondrion] + 8.6266e-07 prot_Q01802 [cytoplasm] => 4-hydroxy-2-oxoglutarate [mitochondrion] + L-glutamate [mitochondrion]
   Genes: AAT1 [YKL106W]

45. aspartate transaminase (No1)
   2-oxoglutarate [peroxisome] + L-aspartate [peroxisome] + 8.6266e-07 prot_P23542 [cytoplasm] => L-glutamate [peroxisome] + oxaloacetate [peroxisome]
   Genes: AAT2 [YLR027C]

46. tyrosine transaminase (No1)
   3-(4-hydroxyphenyl)pyruvate [peroxisome] + L-glutamate [peroxisome] + 4.1459e-07 prot_P23542 [cytoplasm] => 2-oxoglutarate [peroxisome] + L-tyrosine [peroxisome]
   Genes: AAT2 [YLR027C]

47. L-erythro-4-hydroxyglutamate:2-oxoglutarate aminotransferase (No1)
   2-oxoglutarate [peroxisome] + erythro-4-hydroxy-L-glutamic acid [peroxisome] + 8.6266e-07 prot_P23542 [cytoplasm] => 4-hydroxy-2-oxoglutarate [peroxisome] + L-glutamate [peroxisome]
   Genes: AAT2 [YLR027C]

48. aspartate transaminase (reversible) (No1)
   L-glutamate [peroxisome] + oxaloacetate [peroxisome] + 4.8393e-07 prot_P23542 [cytoplasm] => 2-oxoglutarate [peroxisome] + L-aspartate [peroxisome]
   Genes: AAT2 [YLR027C]